Vitamin B12 metabolism in Staphylococcus aureus subsp aureus TCH60
Subsystem of AGORA2 Staphylococcus aureus subsp aureus TCH60, a genome-scale metabolic model of Staphylococcus aureus subsp aureus TCH60, version 2.01. It holds 11 reactions and 3 genes.

1. Cobinamide adenyltransferase, EC 2.5.1.17
   ATP + Cobinamide + H+ ⇌ Adenosyl cobinamide + triphosphate(5-)  (cytosol)

2. Adenosyl cobinamide kinase, EC 2.7.1.156
   Adenosyl cobinamide + ATP → Adenosyl cobinamide phosphate + ADP + H+  (cytosol)

3. Adenosyl cobinamide phosphate guanyltransferase, EC 2.7.1.156
   Adenosyl cobinamide phosphate + GTP + H+ → Adenosine-GDP-cobinamide + Diphosphate  (cytosol)

4. Adenosylcobalamin 5-phosphate synthase, EC 3.1.3.73
   Adenosine-GDP-cobinamide + N1-(alpha-D-ribosyl)-5,6-dimethylbenzimidazole → Adenosylcobalamin + GMP + H+  (cytosol)

5. cob(I)alamin adenosyltransferase, EC 2.5.1.17
   ATP + Cob(I)alamin + H+ ⇌ Adenosylcobalamin + triphosphate(5-)  (cytosol)

6. Oxygen Independent coproporphyrinogen-III oxidase, EC 1.3.99.22
   2 S-Adenosyl-L-methionine + Coproporphyrinogen III → 2 CO2 + 2 5-Deoxyadenosine + 2 L-methionine + Protoporphyrinogen IX  (cytosol)

7. alpha-ribazole 5-phosphate phosphatase, EC 3.1.3.-
   N1-(5-Phospho-alpha-D-ribosyl)-5,6-dimethylbenzimidazole + H2O → phosphate + N1-(alpha-D-ribosyl)-5,6-dimethylbenzimidazole  (cytosol)

8. S adenosyl L methionine uroporphyrinogen III C methyltransferase
   S-Adenosyl-L-methionine + Uroporphyrinogen III ⇌ S-Adenosyl-L-homocysteine + H+ + Precorrin 1  (cytosol)
   Genes: HMPREF0772_RS04170

9. S adenosyl L methionine precorrin 1 C methyltransferase
   S-Adenosyl-L-methionine + Precorrin 1 ⇌ S-Adenosyl-L-homocysteine + dihydrosirohydrochlorin  (cytosol)
   Genes: HMPREF0772_RS04170

10. sirohydrochlorin dehydrogenase (NAD), EC 1.3.1.76, 2.1.1.107
   dihydrosirohydrochlorin + NAD+ → H+ + NADH + sirohydrochlorin  (cytosol)
   Genes: 548473.6.557_1.peg or 548473.6.770_2.peg

11. sirohydrochlorin ferrochelatase, EC 2.1.1.107, 1.3.1.76, 4.99.1.4
   Fe2+ + sirohydrochlorin → 3 H+ + Siroheme  (cytosol)